Negativibacillus_faecipullorum_corn_gapFilled_adapted (ParkinsonLab/Chicken_microbiome): LWP-GS
Organism: an organism or community that the file does not name
3 reactions and 2 genes.

- ATP + Tetrahydrofolate + Formate → Phosphate + ADP + 10-Formyltetrahydrofolate in the cytosol. Formate:tetrahydrofolate ligase (ADP-forming) (EC 6.3.4.3), encoded by k141_1525_813_2042.
- H2O + 5-10-Methenyltetrahydrofolate ⇌ H+ + 10-Formyltetrahydrofolate in the cytosol. 5,10-Methenyltetrahydrofolate 5-hydrolase(decyclizing) (EC 3.5.4.9), encoded by k141_1539_2856_2086.
- NADP + 5-10-Methylenetetrahydrofolate ⇌ NADPH + 5-10-Methenyltetrahydrofolate in the cytosol. 5,10-methylenetetrahydrofolate:NADP+ oxidoreductase (EC 1.5.1.5), encoded by k141_1539_2856_2086.